A KEGG organism pathway
Organism: Gordonia sp. YC-JH1 (Prokaryotes > Bacteria > Actinomycetota > Gordonia)
Derived from the reference map by orthology, which does not show that the pathway is active here.

Reaction sequence 1:
(1) L-Glutamate => L-Glutamyl 5-phosphate. ATP + L-Glutamate <=> ADP + L-Glutamyl 5-phosphate (R00239, EC 2.7.2.11). Catalysed by glutamate 5-kinase: CXX93_14530.
(2) L-Glutamyl 5-phosphate => L-Glutamate 5-semialdehyde. L-Glutamate 5-semialdehyde + Orthophosphate + NADP+ <=> L-Glutamyl 5-phosphate + NADPH + H+ (R03313, EC 1.2.1.41). Catalysed by glutamate-5-semialdehyde dehydrogenase: CXX93_09050.
(3) L-Glutamate 5-semialdehyde <=> (S)-1-Pyrroline-5-carboxylate. L-Glutamate 5-semialdehyde <=> (S)-1-Pyrroline-5-carboxylate + H2O (R03314). Non-enzymatic.
(4) (S)-1-Pyrroline-5-carboxylate <=> L-Proline. L-Proline + NADP+ <=> (S)-1-Pyrroline-5-carboxylate + NADPH + H+ (R01251, EC 1.5.1.2). Catalysed by pyrroline-5-carboxylate reductase: proC (CXX93_00180).

Reaction sequence 2:
(1) L-Proline => (S)-1-Pyrroline-5-carboxylate. L-Proline + Quinone <=> (S)-1-Pyrroline-5-carboxylate + Hydroquinone (R01253, EC 1.5.5.2). Catalysed by RHH-type transcriptional regulator, proline utilization regulon repressor / proline dehydrogenase / delta 1-pyrroline-5-carboxylate dehydrogenase: CXX93_15890.
(2) (S)-1-Pyrroline-5-carboxylate <=> L-Glutamate 5-semialdehyde. L-Glutamate 5-semialdehyde <=> (S)-1-Pyrroline-5-carboxylate + H2O (R03314). Non-enzymatic.
(3) L-Glutamate 5-semialdehyde => L-Glutamate. L-Glutamate 5-semialdehyde + NADP+ + H2O <=> L-Glutamate + NADPH + H+ (R13148, EC 1.2.1.88). Catalysed by RHH-type transcriptional regulator, proline utilization regulon repressor / proline dehydrogenase / delta 1-pyrroline-5-carboxylate dehydrogenase: CXX93_15890.

Further reactions:
- N4-Acetylaminobutanal => 4-Acetamidobutanoate. N4-Acetylaminobutanal + NAD+ + H2O <=> 4-Acetamidobutanoate + NADH + H+ (R05050, EC 1.2.1.3). Catalysed by aldehyde dehydrogenase (NAD+): CXX93_00355, CXX93_01615, CXX93_18570.
- (S)-1-Pyrroline-5-carboxylate <=> L-Proline. L-Proline + NAD+ <=> (S)-1-Pyrroline-5-carboxylate + NADH + H+ (R01248, EC 1.5.1.2). Catalysed by pyrroline-5-carboxylate reductase: proC.
- 4-Guanidinobutanamide => 4-Guanidinobutanoate. 4-Guanidinobutanamide + H2O <=> 4-Guanidinobutanoate + Ammonia (R03180, EC 3.5.1.4). Catalysed by amidase: CXX93_00810, CXX93_02405.
- 4-Aminobutyraldehyde => 4-Aminobutanoate. 4-Aminobutyraldehyde + NADP+ + H2O <=> 4-Aminobutanoate + NADPH + H+ (R01986, EC 1.2.1.3). Catalysed by aldehyde dehydrogenase (NAD+): CXX93_00355, CXX93_01615, CXX93_18570.
- 4-Aminobutyraldehyde => 4-Aminobutanoate. 4-Aminobutyraldehyde + NAD+ + H2O <=> 4-Aminobutanoate + NADH + H+ (R02549, EC 1.2.1.3). Catalysed by aldehyde dehydrogenase (NAD+): CXX93_00355, CXX93_01615, CXX93_18570.
- Putrescine => N-Acetylputrescine. Acetyl-CoA + Putrescine <=> CoA + N-Acetylputrescine (R01154, EC 2.3.1.57). Catalysed by diamine N-acetyltransferase: CXX93_15000.
- Putrescine => 4-Aminobutyraldehyde. Putrescine + Pyruvate <=> 4-Aminobutyraldehyde + L-Alanine (R08714, EC 2.6.1.113). Catalysed by putrescine---pyruvate transaminase: CXX93_13770.
- L-Glutamate 5-semialdehyde => L-Glutamate. L-Glutamate 5-semialdehyde + NAD+ + H2O <=> L-Glutamate + NADH + H+ (R00245, EC 1.2.1.88). Catalysed by RHH-type transcriptional regulator, proline utilization regulon repressor / proline dehydrogenase / delta 1-pyrroline-5-carboxylate dehydrogenase: CXX93_15890.
- (S)-1-Pyrroline-5-carboxylate => L-Glutamate. (S)-1-Pyrroline-5-carboxylate + NAD+ + 2 H2O <=> L-Glutamate + NADH + H+ (R00707, EC 1.2.1.88). Catalysed by RHH-type transcriptional regulator, proline utilization regulon repressor / proline dehydrogenase / delta 1-pyrroline-5-carboxylate dehydrogenase: CXX93_15890.
- L-1-Pyrroline-3-hydroxy-5-carboxylate => Hydroxyproline. Hydroxyproline + NAD+ <=> L-1-Pyrroline-3-hydroxy-5-carboxylate + NADH + H+ (R03291, EC 1.5.1.2). Catalysed by pyrroline-5-carboxylate reductase: proC.
- L-1-Pyrroline-3-hydroxy-5-carboxylate => Hydroxyproline. Hydroxyproline + NADP+ <=> L-1-Pyrroline-3-hydroxy-5-carboxylate + NADPH + H+ (R03293, EC 1.5.1.2). Catalysed by pyrroline-5-carboxylate reductase: proC.
- L-4-Hydroxyglutamate semialdehyde => L-erythro-4-Hydroxyglutamate. L-erythro-4-Hydroxyglutamate + NADH + H+ <=> L-4-Hydroxyglutamate semialdehyde + NAD+ + H2O (R05051, EC 1.2.1.88). Catalysed by RHH-type transcriptional regulator, proline utilization regulon repressor / proline dehydrogenase / delta 1-pyrroline-5-carboxylate dehydrogenase: CXX93_15890.
- L-1-Pyrroline-3-hydroxy-5-carboxylate => L-erythro-4-Hydroxyglutamate. L-1-Pyrroline-3-hydroxy-5-carboxylate + NAD+ + 2 H2O <=> L-erythro-4-Hydroxyglutamate + NADH + H+ (R04444, EC 1.2.1.88). Catalysed by RHH-type transcriptional regulator, proline utilization regulon repressor / proline dehydrogenase / delta 1-pyrroline-5-carboxylate dehydrogenase: CXX93_15890.
- L-1-Pyrroline-3-hydroxy-5-carboxylate => L-erythro-4-Hydroxyglutamate. L-1-Pyrroline-3-hydroxy-5-carboxylate + NADP+ + 2 H2O <=> L-erythro-4-Hydroxyglutamate + NADPH + H+ (R04445, EC 1.2.1.88). Catalysed by RHH-type transcriptional regulator, proline utilization regulon repressor / proline dehydrogenase / delta 1-pyrroline-5-carboxylate dehydrogenase: CXX93_15890.
- Peptide => L-Proline. Peptide + H2O <=> L-Proline + Peptide (R00135, EC 3.4.11.5). Catalysed by proline iminopeptidase: pip (CXX93_10445).

Other genes on the map:
- speB (CXX93_12135): agmatinase [K25365; EC 3.5.3.7, 3.5.3.10]

This pathway is Arginine and proline metabolism - Gordonia sp. YC-JH1.
KEGG pathway goc00330
Class: Metabolism > Amino acid metabolism

Modules complete in this genome:
- Proline biosynthesis, glutamate => proline (M00015)
- Proline degradation, proline => glutamate (M00970)
